One subsystem of KBase model GCF_001412595.1, a genome-scale metabolic model of Massilia sp. WG5: 36 reactions and 30 genes.
The model file names no subsystems; reactions are grouped by the subsystem or pathway that their identifiers have in BiGG, VMH, KEGG or MetaCyc, so a group may be only a fragment of its pathway.

reaction | equation | compartment | EC | gene rule | PMID
Butyryl-[acyl-carrier protein]:malonyl-CoA C-acyltransferase(decarboxylating, oxoacyl- and enoyl-reducing and thioester-hydrolysing) | NADPH + 2 H+ + But-2-enoyl-[acyl-carrier protein] → NADP + Butyryl-ACP | cytosol | 1.3.1.10 | AM586_RS18785 and AM586_RS18765 | -
butyryl-[acyl-carrier protein]:malonyl-[acyl-carrier-protein] C-acyltransferase (decarboxylating) | Butyryl-ACP + Malonyl-acyl-carrierprotein- → CO2 + 3-Oxohexanoyl-[acp] + ACP | cytosol | 2.3.1.179, 2.3.1.180, 2.3.1.41 | AM586_RS18980 and AM586_RS01590 and AM586_RS18960 | -
(3R)-3-Hydroxyhexanoyl-[acyl-carrier-protein]:NADP+ oxidoreductase | NADP + D-3-Hydroxyhexanoyl-[acp] ⇌ NADPH + 3-Oxohexanoyl-[acp] | cytosol | 1.1.1.100, 2.3.1.85, 2.3.1.86 | AM586_RS12160 and AM586_RS20950 and AM586_RS03650 and AM586_RS07050 and AM586_RS10255 and AM586_RS11845 and AM586_RS14860 and AM586_RS07765 and AM586_RS07090 and AM586_RS18790 and AM586_RS14585 and AM586_RS18970 and AM586_RS12375 and AM586_RS07425 | -
[Acyl-carrier-protein] acetyltransferase | CoA + H+ + hexadecanoyl-acp ⇌ Palmitoyl-CoA + ACP | cytosol | - | AM586_RS03400 and AM586_RS18975 | -
Malonyl-CoA:[acyl-carrier-protein] S-malonyltransferase | H+ + Malonyl-CoA + ACP ⇌ CoA + Malonyl-acyl-carrierprotein- | cytosol | 2.3.1.39, 2.3.1.85, 2.3.1.86 | AM586_RS03400 and AM586_RS18975 | -
hexanoyl-[acyl-carrier protein]:malonyl-[acyl-carrier-protein] C-acyltransferase (decarboxylating) | H+ + Hexanoyl-ACP + Malonyl-acyl-carrierprotein- → CO2 + 3-oxooctanoyl-acp + ACP | cytosol | 2.3.1.179, 2.3.1.180, 2.3.1.41 | AM586_RS18980 and AM586_RS01590 and AM586_RS18960 | -
(3R)-3-Hydroxyoctanoyl-[acyl-carrier-protein]:NADP+ oxidoreductase | NADP + (R)-3-Hydroxyoctanoyl-[acyl-carrier protein] ⇌ NADPH + H+ + 3-oxooctanoyl-acp | cytosol | 1.1.1.100, 2.3.1.85, 2.3.1.86 | AM586_RS12160 and AM586_RS20950 and AM586_RS03650 and AM586_RS07050 and AM586_RS10255 and AM586_RS14860 and AM586_RS11845 and AM586_RS07765 and AM586_RS07090 and AM586_RS18790 and AM586_RS12375 and AM586_RS14585 and AM586_RS18970 and AM586_RS07425 | -
acetyl-CoA:[acyl-carrier-protein] S-acetyltransferase | Acetyl-CoA + ACP ⇌ CoA + Acetyl-ACP | cytosol | 2.3.1.179, 2.3.1.180, 2.3.1.38 | AM586_RS18960 and AM586_RS01590 and AM586_RS18980 | -
Acyl-[acyl-carrier-protein]:malonyl-[acyl-carrier-protein] C-acyltransferase (decarboxylating) | Malonyl-acyl-carrierprotein- + Acetyl-ACP → CO2 + Acetoacetyl-ACP + ACP | cytosol | 2.3.1.179, 2.3.1.180, 2.3.1.41 | AM586_RS18960 and AM586_RS01590 and AM586_RS18980 | -
(3R)-3-Hydroxybutanoyl-[acyl-carrier protein]:NADP+ oxidoreductase | NADP + (R)-3-Hydroxybutanoyl-[acyl-carrier protein] ⇌ NADPH + Acetoacetyl-ACP | cytosol | 1.1.1.100, 2.3.1.85, 2.3.1.86 | AM586_RS12160 and AM586_RS20950 and AM586_RS03650 and AM586_RS07050 and AM586_RS10255 and AM586_RS07765 and AM586_RS14860 and AM586_RS11845 and AM586_RS07090 and AM586_RS18790 and AM586_RS12375 and AM586_RS18970 and AM586_RS14585 and AM586_RS07425 | -
fatty-acyl-ACP synthase (n-C14:0ACP), mitochondrial | H2O + 2 NADP + CO2 + Myristoyl-ACP + ACP → 2 NADPH + 2 H+ + Dodecanoyl-ACP + Malonyl-acyl-carrierprotein- | cytosol | - | - | -
dodecanoyl-[acyl-carrier-protein]:malonyl-[acyl-carrier-protein] C-acyltransferase (decarboxylating) | Dodecanoyl-ACP + Malonyl-acyl-carrierprotein- → CO2 + 3-oxotetradecanoyl-acp + ACP | cytosol | 2.3.1.179, 2.3.1.180, 2.3.1.41 | AM586_RS18960 and AM586_RS01590 and AM586_RS18980 | -
(3R)-3-Hydroxytetradecanoyl-[acyl-carrier-protein]:NADP+ oxidoreductase | NADP + HMA ⇌ NADPH + 3-oxotetradecanoyl-acp | cytosol | 1.1.1.100, 2.3.1.85, 2.3.1.86 | AM586_RS12160 and AM586_RS20950 and AM586_RS03650 and AM586_RS07050 and AM586_RS10255 and AM586_RS07765 and AM586_RS14860 and AM586_RS11845 and AM586_RS07090 and AM586_RS18790 and AM586_RS12375 and AM586_RS18970 and AM586_RS14585 and AM586_RS07425 | -
Decanoyl-[acyl-carrier protein]:malonyl-[acyl-carrier-protein] C-acyltransferase (decarboxylating) | Decanoyl-ACP + Malonyl-acyl-carrierprotein- → CO2 + 3-oxododecanoyl-acp + ACP | cytosol | 2.3.1.179, 2.3.1.180, 2.3.1.41 | AM586_RS18960 and AM586_RS01590 and AM586_RS18980 | -
(3R)-3-Hydroxydodecanoyl-[acyl-carrier-protein]:NADP+ oxidoreductase | NADP + D-3-Hydroxydodecanoyl-[acp] ⇌ NADPH + 3-oxododecanoyl-acp | cytosol | 1.1.1.100, 2.3.1.85, 2.3.1.86 | AM586_RS12160 and AM586_RS20950 and AM586_RS03650 and AM586_RS07050 and AM586_RS10255 and AM586_RS11845 and AM586_RS14860 and AM586_RS07765 and AM586_RS07090 and AM586_RS18790 and AM586_RS14585 and AM586_RS18970 and AM586_RS12375 and AM586_RS07425 | -
Tetradecanoyl-[acyl-carrier protein]:malonyl-[acyl-carrier-protein] C-acyltransferase (decarboxylating) | Myristoyl-ACP + Malonyl-acyl-carrierprotein- → CO2 + 3-oxohexadecanoyl-acp + ACP | cytosol | 2.3.1.179, 2.3.1.180, 2.3.1.41 | AM586_RS18960 and AM586_RS01590 and AM586_RS18980 | -
(3R)-3-Hydroxypalmitoyl-[acyl-carrier-protein]:NADP+ oxidoreductase | NADP + R-3-hydroxypalmitoyl-acyl-carrierprotein- ⇌ NADPH + 3-oxohexadecanoyl-acp | cytosol | 1.1.1.100, 2.3.1.85, 2.3.1.86 | AM586_RS12160 and AM586_RS20950 and AM586_RS03650 and AM586_RS07050 and AM586_RS10255 and AM586_RS07765 and AM586_RS14860 and AM586_RS11845 and AM586_RS07090 and AM586_RS18790 and AM586_RS12375 and AM586_RS18970 and AM586_RS14585 and AM586_RS07425 | -
Octanoyl-[acyl-carrier protein]:malonyl-[acyl-carrier-protein] C-acyltransferase (decarboxylating) | Octanoyl-ACP + Malonyl-acyl-carrierprotein- → CO2 + 3-oxodecanoyl-acp + ACP | cytosol | 2.3.1.179, 2.3.1.180, 2.3.1.41 | AM586_RS18960 and AM586_RS01590 and AM586_RS18980 | -
(3R)-3-Hydroxydecanoyl-[acyl-carrier-protein]:NADP+ oxidoreductase | NADP + (R)-3-Hydroxydecanoyl-[acyl-carrier protein] ⇌ NADPH + H+ + 3-oxodecanoyl-acp | cytosol | 1.1.1.100, 2.3.1.85, 2.3.1.86 | AM586_RS12160 and AM586_RS20950 and AM586_RS03650 and AM586_RS07050 and AM586_RS10255 and AM586_RS07765 and AM586_RS11845 and AM586_RS14860 and AM586_RS07090 and AM586_RS18790 and AM586_RS14585 and AM586_RS18970 and AM586_RS12375 and AM586_RS07425 | -
biotin-carboxyl-carrier-protein:carbon-dioxide ligase (ADP-forming) | ATP + H2CO3 + Holo-[carboxylase] ⇌ ADP + Phosphate + H+ + Carboxybiotin-carboxyl-carrier protein | cytosol | 6.3.4.14 | AM586_RS24435 and AM586_RS24440 | -
Dodecanoyl-[acyl-carrier protein]:malonyl-CoA C-acyltransferase(decarboxylating, oxoacyl- and enoyl-reducing) | NADH + 2 H+ + (2E)-Dodecenoyl-[acp] → NAD + Dodecanoyl-ACP | cytosol | 1.3.1.9, 2.3.1.86 | AM586_RS09890 | -
Tetradecanoyl-[acyl-carrier protein]:malonyl-CoA C-acyltransferase(decarboxylating, oxoacyl- and enoyl-reducing and thioester-hydrolysing) | NADPH + 2 H+ + (2E)-Tetradecenoyl-[acp] → NADP + Myristoyl-ACP | cytosol | 1.3.1.10, 2.3.1.85 | AM586_RS18785 and AM586_RS18765 | -
Decanoyl-[acyl-carrier protein]:malonyl-CoA C-acyltransferase(decarboxylating, oxoacyl- and enoyl-reducing) | NADH + 2 H+ + (2E)-Decenoyl-[acp] → NAD + Decanoyl-ACP | cytosol | 1.3.1.9, 2.3.1.86 | AM586_RS09890 | -
Decanoyl-[acyl-carrier protein]:malonyl-CoA C-acyltransferase(decarboxylating, oxoacyl- and enoyl-reducing and thioester-hydrolysing) | NADPH + 2 H+ + (2E)-Decenoyl-[acp] → NADP + Decanoyl-ACP | cytosol | 1.3.1.10, 2.3.1.85 | AM586_RS18785 and AM586_RS18765 | -
Butyryl-[acyl-carrier protein]:malonyl-CoA C-acyltransferase(decarboxylating, oxoacyl- and enoyl-reducing) | NADH + 2 H+ + But-2-enoyl-[acyl-carrier protein] → NAD + Butyryl-ACP | cytosol | 1.3.1.9, 2.3.1.86 | AM586_RS09890 | -
rxn07579 | NADH + H+ + (2E)-Octadecenoyl-[acp] ⇌ NAD + Stearoyl-[acyl-carrier protein] | cytosol | 1.3.1.-, 1.3.1.9 | AM586_RS09890 | -
fatty-acid--CoA ligase (hexadecenoate), peroxisomal | ATP + CoA + hexadecenoate → PPi + AMP + Hexadecenoyl-CoA | cytosol | - | AM586_RS14875 and AM586_RS23695 and AM586_RS01705 and AM586_RS16440 and AM586_RS26480 and AM586_RS26485 | -
Hexanoyl-[acyl-carrier protein]:oxoacyl- and enoyl-reducing and thioester-hydrolysing) | NADPH + H+ + (2E)-Hexenoyl-[acp] → NADP + Hexanoyl-ACP | cytosol | 1.3.1.10, 1.3.1.39, 2.3.1.85 | AM586_RS18785 and AM586_RS18765 | -
Octanoyl-[acyl-carrier protein]:malonyl-CoA C-acyltransferase(decarboxylating, oxoacyl- and enoyl-reducing) | NADH + H+ + (2E)-Octenoyl-[acp] → NAD + Octanoyl-ACP | cytosol | 1.3.1.9, 2.3.1.86 | AM586_RS09890 | -
Palmitate:CoA ligase (AMP-forming) | ATP + CoA + Palmitate → PPi + AMP + H+ + Palmitoyl-CoA | cytosol | 6.2.1.3 | AM586_RS14875 and AM586_RS23695 and AM586_RS01705 and AM586_RS16440 and AM586_RS26480 and AM586_RS26485 | -
Hexadecanoyl-[acyl-carrier protein:malonyl-CoA C-acyltransferase(decarboxylating, oxoacyl- and enoyl-reducing and thioester-hydrolysing) | NADPH + H+ + (2E)-Hexadecenoyl-[acp] → NADP + hexadecanoyl-acp | cytosol | 1.3.1.10, 2.3.1.85 | AM586_RS18785 and AM586_RS18765 | -
Dodecanoyl-[acyl-carrier protein]: malonyl-CoA C-acyltransferase(decarboxylating, oxoacyl- and enoyl-reducing and thioester-hydrolysing) | NADPH + 2 H+ + (2E)-Dodecenoyl-[acp] → NADP + Dodecanoyl-ACP | cytosol | 1.3.1.10, 1.3.1.39, 2.3.1.85 | AM586_RS18785 and AM586_RS18765 | -
Hexadecanoyl-[acyl-carrier protein]:malonyl-CoA C-acyltransferase(decarboxylating, oxoacyl- and enoyl-reducing) | NADH + H+ + (2E)-Hexadecenoyl-[acp] → NAD + hexadecanoyl-acp | cytosol | 1.3.1.9, 2.3.1.86 | AM586_RS09890 | -
Tetradecanoyl-[acyl-carrier protein]:malonyl-CoA C-acyltransferase(decarboxylating, oxoacyl- and enoyl-reducing) | NADH + 2 H+ + (2E)-Tetradecenoyl-[acp] → NAD + Myristoyl-ACP | cytosol | 1.3.1.9, 2.3.1.86 | AM586_RS09890 | -
Octanoyl-[acyl-carrier protein]:malonyl-CoA C-acyltransferase(decarboxylating, oxoacyl- and enoyl-reducing and thioester-hydrolysing) | NADPH + H+ + (2E)-Octenoyl-[acp] → NADP + Octanoyl-ACP | cytosol | 1.3.1.10, 1.3.1.39, 2.3.1.85 | AM586_RS18785 and AM586_RS18765 | -
Hexanoyl-[acyl-carrier protein]:malonyl-CoA C-acyltransferase(decarboxylating, oxoacyl- and enoyl-reducing) | NADH + H+ + (2E)-Hexenoyl-[acp] → NAD + Hexanoyl-ACP | cytosol | 1.3.1.9, 2.3.1.86 | AM586_RS09890 | -

Genes: AM586_RS18785, AM586_RS18765, AM586_RS18980, AM586_RS01590, AM586_RS18960, AM586_RS24435, AM586_RS24440, AM586_RS09890, AM586_RS03400, AM586_RS18975, AM586_RS12160, AM586_RS20950, AM586_RS03650, AM586_RS07050, AM586_RS10255, AM586_RS07765, AM586_RS14860, AM586_RS11845, AM586_RS07090, AM586_RS18790, AM586_RS12375, AM586_RS18970, AM586_RS14585, AM586_RS07425, AM586_RS14875, AM586_RS23695, AM586_RS01705, AM586_RS16440, AM586_RS26480, AM586_RS26485

Subsystem: Fatty acid biosynthesis